blankName (saracardoso/Metabolic_Models): Inositol phosphate metabolism
Organism: Homo sapiens
87 reactions and 108 genes.

- 5-pp-inspP5 + H2O => H+ + myo-inositol-hexakisphosphate + Pi in the nucleus. MAR07654 (EC 2.7.4.21), encoded by IP6K2 or PPIP5K2 or IP6K3 or PPIP5K1 or IP6K1. Closed in the default model.
- 1D-myo-inositol-1,3,4,6-tetrakisphosphate + ATP => 1D-myo-inositol-1,3,4,5,6-pentakisphosphate + ADP + H+ in the nucleus. MAR08800 (EC 2.7.1.151), encoded by IPMK.
- 1D-myo-inositol-bisdiphosphate-tetrakisphosphate + 2 H2O => 1D-myo-inositol-1,3,4,5,6-pentakisphosphate + H+ + Pi + PPi in the nucleus. MAR08836 (EC 2.7.4.21), encoded by IP6K2 or PPIP5K2 or IP6K3 or PPIP5K1 or IP6K1. Closed in the default model.
- H2O + PI pool => 1,2-diacylglycerol-LD-PI pool + H+ + inositol-1-phosphate in the cytosol. MAR00663 (EC 3.1.4.11), encoded by PLCB4 or PLCH1 or PLCD4 or PLCL1 or PLCG1 or PLCB2 or PLCE1 or PLCZ1 or PLCH2 or PLCB3 or PLCL2 or PLCD3 or PLCB1 or PLCD1 or PLCG2 or PLCXD2. PMID 11509606, 7356635. Closed in the default model.
- inositol-1-phosphate => glucose-6-phosphate in the cytosol. MAR04308 (EC 5.5.1.4), encoded by ISYNA1. PMID 12941308.
- glucose-6-phosphate => 1D-myo-inositol-3-phosphate in the cytosol. MAR06572 (EC 5.5.1.4), encoded by ISYNA1.
- 1D-myo-inositol-3-phosphate + H2O => inositol + Pi in the cytosol. MAR06571 (EC 3.1.3.25), encoded by BPNT2 or IMPA1 or IMPA2.
- inositol + O2 => glucuronate + H+ + H2O in the cytosol. MAR06539 (EC 1.13.99.1), encoded by MIOX. PMID 15504367, 2226462, 6822903.
- H2O + inositol-1-phosphate => inositol + Pi in the cytosol. MAR06540 (EC 3.1.3.25), encoded by BPNT2 or IMPA1 or IMPA2. PMID 1319157, 2829849, 2906139, 2999094. Closed in the default model.
- ATP + PI pool => 1-phosphatidyl-1D-myo-inositol-3-phosphate + ADP + H+ in the cytosol. MAR06542 (EC 2.7.1.137), encoded by PIK3C3. Closed in the default model.
- 1-phosphatidyl-1D-myo-inositol-3-phosphate + H2O => PI pool + Pi in the cytosol. MAR06543 (EC 3.1.3.64), encoded by MTMR12 or MTM1. PMID 7556092. Closed in the default model.
- ATP + PI pool => 1-phosphatidyl-1D-myo-inositol-4-phosphate + ADP + H+ in the cytosol. MAR06546 (EC 2.7.1.67), encoded by PI4K2B or PI4KB or PI4K2A or PI4KA. PMID 7556092. Closed in the default model.
- 1-phosphatidyl-1D-myo-inositol-4-phosphate + H2O => PI pool + Pi in the cytosol. MAR06547 (EC 3.1.3.-), encoded by MTMR7 or PHPT1 or MTMR1 or MTMR2 or MTMR8 or TNS2 or NT5DC3 or FIG4 or PLPPR5 or NT5C or SGPP1 or CTDSPL2 or PTPRQ or MTMR6 or DUSP11 or PTPDC1 or PLPP7 or SGPP2 or MTMR14 or INPPL1 or PMPCA or INPP5F or NT5M or PLPP6 or SACM1L or MDP1. PMID 7556092. Closed in the default model.
- ATP + PI pool => 1-phosphatidyl-1D-myo-inositol-5-phosphate + ADP + H+ in the cytosol. MAR06579 (EC 2.7.1.68), encoded by PIP5K1B or PIP5K1A or PIP5KL1 or PIP5K1C. PMID 9211928, 10231032, 11493657, 10358929.
- 1-phosphatidyl-1D-myo-inositol-5-phosphate + ATP => ADP + H+ + phosphatidylinositol-4,5-bisphosphate in the cytosol. MAR06554 (EC 2.7.1.149), encoded by PIP4K2A or PIP4K2C or PIP4K2B. PMID 9356448, 7567999, 11756679, 9295334, 7567999, 11756679, 9356448, 7556092.
- H2O + phosphatidylinositol-4,5-bisphosphate => 1-phosphatidyl-1D-myo-inositol-4-phosphate + Pi in the cytosol. MAR06552 (EC 3.1.3.36), encoded by SYNJ2 or OCRL or INPP5E or SYNJ1 or INPP5B. Closed in the default model.
- 1-phosphatidyl-1D-myo-inositol-4-phosphate + ATP => 1-phosphatidyl-1D-myo-inositol-3,4-bisphosphate + ADP + H+ in the cytosol. MAR06548 (EC 2.7.1.154), encoded by (PIK3C2A and PIK3C2B) or PIK3C2G or PIK3R5.
- 1-phosphatidyl-1D-myo-inositol-3,4-bisphosphate + H2O => 1-phosphatidyl-1D-myo-inositol-3-phosphate + Pi in the cytosol. MAR06549 (EC 3.1.3.66), encoded by INPP4A or INPP4B.
- 1-phosphatidyl-1D-myo-inositol-3-phosphate + ATP => 1-phosphatidyl-myo-inositol-3,5-bisphosphate + ADP + H+ in the cytosol. MAR06544 (EC 2.7.1.150), encoded by PIKFYVE. PMID 9211928, 10231032, 11493657, 10358929. Closed in the default model.
- 1-phosphatidyl-myo-inositol-3,5-bisphosphate + H2O => 1-phosphatidyl-1D-myo-inositol-3-phosphate + Pi in the cytosol. MAR06545 (EC 3.1.3.-), encoded by MTMR7 or PHPT1 or MTMR1 or MTMR2 or MTMR8 or TNS2 or NT5DC3 or FIG4 or PLPPR5 or NT5C or SGPP1 or CTDSPL2 or PTPRQ or MTMR6 or DUSP11 or PTPDC1 or PLPP7 or SGPP2 or MTMR14 or INPPL1 or PMPCA or INPP5F or ASB12 or NT5M or PLPP6 or SACM1L or MDP1. Closed in the default model.
- 1-phosphatidyl-1D-myo-inositol-3-phosphate + ATP => 1-phosphatidyl-1D-myo-inositol-3,4-bisphosphate + ADP + H+ in the cytosol. MAR08813 (EC 2.7.1.68), encoded by PIP5K1B or PIP5K1A or PIP5KL1 or PIP5K1C.
- 1-phosphatidyl-1D-myo-inositol-3,4-bisphosphate + H2O => 1-phosphatidyl-1D-myo-inositol-4-phosphate + Pi in the cytosol. MAR06550 (EC 3.1.3.67), encoded by TPTE2 or PTEN.
- 1-phosphatidyl-1D-myo-inositol-4-phosphate + ATP => ADP + H+ + phosphatidylinositol-4,5-bisphosphate in the cytosol. MAR06551 (EC 2.7.1.68), encoded by PIP5K1B or PIP5K1A or PIP5KL1 or PIP5K1C. Closed in the default model.
- H2O + phosphatidylinositol-4,5-bisphosphate => 1-phosphatidyl-1D-myo-inositol-5-phosphate + Pi in the cytosol. MAR06553 (EC 3.1.3.78), encoded by PIP4P2 or PIP4P1. Closed in the default model.
- 1-phosphatidyl-1D-myo-inositol-5-phosphate + H2O => PI pool + Pi in the cytosol. MAR06583 (EC 3.1.3.67), encoded by TPTE2 or PTEN. PMID 7556092, 9367831.
- 1-phosphatidyl-1D-myo-inositol-5-phosphate + ATP => 1-phosphatidyl-myo-inositol-3,5-bisphosphate + ADP + H+ in the cytosol. MAR06587 (EC 2.7.1.137), encoded by PIK3C3. PMID 9211928, 9043658, 11493657, 10358929. Closed in the default model.
- 1-phosphatidyl-1D-myo-inositol-5-phosphate + ATP => ADP + H+ + phosphatidylinositol-3,5-bisphosphate in the cytosol. MAR08824 (EC 2.7.1.137), encoded by PIK3C3. Closed in the default model.
- H2O + phosphatidylinositol-3,5-bisphosphate => 1-phosphatidyl-1D-myo-inositol-5-phosphate + Pi in the cytosol. MAR06591 (EC 3.1.3.-), encoded by MTMR7 or PHPT1 or MTMR1 or MTMR2 or MTMR8 or TNS2 or NT5DC3 or FIG4 or PLPPR5 or NT5C or SGPP1 or CTDSPL2 or PTPRQ or MTMR6 or DUSP11 or PTPDC1 or PLPP7 or SGPP2 or MTMR14 or INPPL1 or PMPCA or INPP5F or NT5M or PLPP6 or SACM1L or MDP1. PMID 7556092. Closed in the default model.
- ATP + phosphatidylinositol-3,5-bisphosphate => ADP + H+ + phosphatidylinositol-3,4,5-trisphosphate in the cytosol. MAR06595 (EC 2.7.1.68), encoded by PIP5K1B or PIP5K1A or PIP5KL1 or PIP5K1C. PMID 9211928, 10231032, 11493657, 10358929.
- H2O + phosphatidylinositol-3,4,5-trisphosphate => phosphatidylinositol-4,5-bisphosphate + Pi in the cytosol. MAR06556 (EC 3.1.3.67), encoded by TPTE2 or PTEN.
- ATP + phosphatidylinositol-4,5-bisphosphate => ADP + H+ + phosphatidylinositol-3,4,5-trisphosphate in the cytosol. MAR06555 (EC 2.7.1.153), encoded by (PIK3CA and PIK3R1) or PIK3CB or PIK3R2 or PIK3CG or PIK3R3 or HCST or PIK3R5 or PIK3CD or PIK3R6.
- H2O + phosphatidylinositol-3,4,5-trisphosphate => 1-phosphatidyl-1D-myo-inositol-3,4-bisphosphate + Pi in the cytosol. MAR06557 (EC 3.1.3.-), encoded by MTMR7 or PHPT1 or MTMR1 or MTMR2 or MTMR8 or TNS2 or NT5DC3 or FIG4 or PLPPR5 or NT5C or SGPP1 or CTDSPL2 or PTPRQ or MTMR6 or DUSP11 or PTPDC1 or PLPP7 or SGPP2 or MTMR14 or INPPL1 or PMPCA or INPP5F or ASB12 or NT5M or PLPP6 or SACM1L or MDP1. PMID 7556092. Closed in the default model.
- 1-phosphatidyl-1D-myo-inositol-3,4-bisphosphate + ATP => ADP + H+ + phosphatidylinositol-3,4,5-trisphosphate in the cytosol. MAR06592 (EC 2.7.1.68), encoded by PIP5K1B or PIP5K1A or PIP5KL1 or PIP5K1C. PMID 9211928, 10231032, 11493657, 10358929. Closed in the default model.
- H2O + phosphatidylinositol-3,4,5-trisphosphate => phosphatidylinositol-3,5-bisphosphate + Pi in the cytosol. MAR06558 (EC 3.1.3.67), encoded by TPTE2 or PTEN. PMID 7556092.
- H2O + phosphatidylinositol-4,5-bisphosphate => 1,2-diacylglycerol-LD-PI pool + D-myo-inositol-1,4,5-trisphosphate + H+ in the cytosol. MAR06559 (EC 3.1.4.11), encoded by PLCB4 or PLCH1 or PLCD4 or PLCL1 or PLCG1 or PLCB2 or PLCE1 or PLCZ1 or PLCH2 or PLCB3 or PLCL2 or PLCD3 or PLCB1 or PLCD1 or PLCG2 or PLCXD2. Closed in the default model.
- D-myo-inositol-1,4,5-trisphosphate + H2O => 1D-myo-inositol-1,4-bisphosphate + Pi in the cytosol. MAR06560 (EC 3.1.3.56), encoded by INPP5A or INPP5K or INPP5J.
- 1D-myo-inositol-1,4-bisphosphate + H2O => 1D-myo-inositol-4-phosphate + Pi in the cytosol. MAR06561 (EC 3.1.3.57), encoded by INPP1. Closed in the default model.
- 1D-myo-inositol-4-phosphate + H2O => inositol + Pi in the cytosol. MAR06562 (EC 3.1.3.25), encoded by BPNT2 or IMPA1 or IMPA2. Closed in the default model.
- 1D-myo-inositol-1,4-bisphosphate + H2O => inositol-1-phosphate + Pi in the cytosol. MAR08806, no gene assigned.
- ATP + D-myo-inositol-1,4,5-trisphosphate => 1D-myo-inositol-1,3,4,5-tetrakisphosphate + ADP + H+ in the cytosol. MAR06563 (EC 2.7.1.127), encoded by ITPKC or ITPKA or ITPKB.
- 1D-myo-inositol-1,3,4,5-tetrakisphosphate + H2O => D-myo-inositol-1,4,5-trisphosphate + Pi in the cytosol. MAR06564 (EC 3.1.3.62), encoded by MINPP1.
- ATP + D-myo-inositol-1,4,5-trisphosphate => 1D-myo-inositol-1,4,5,6-tetrakisphosphate + ADP + H+ in the cytosol. MAR06573 (EC 2.7.1.151), encoded by IPMK.
- 1D-myo-inositol-1,4,5,6-tetrakisphosphate + ATP => 1D-myo-inositol-1,3,4,5,6-pentakisphosphate + ADP + H+ in the cytosol. MAR06574 (EC 2.7.1.151), encoded by IPMK.
- 1D-myo-inositol-1,3,4,5,6-pentakisphosphate + ATP => ADP + H+ + myo-inositol-hexakisphosphate in the cytosol. MAR06576 (EC 2.7.1.158), encoded by IPPK.
- ATP + myo-inositol-hexakisphosphate => 5-pp-inspP5 + ADP in the cytosol. MAR07652 (EC 2.7.4.21), encoded by IP6K2 or PPIP5K2 or IP6K3 or PPIP5K1 or IP6K1.
- 5-pp-inspP5 + H2O => H+ + myo-inositol-hexakisphosphate + Pi in the cytosol. MAR07655 (EC 3.6.1.52), encoded by NUDT10 or NUDT4 or NUDT11 or NUDT3. Closed in the default model.
- 5-pp-inspP5 + ATP => 1D-myo-inositol-bisdiphosphate-tetrakisphosphate + ADP in the cytosol. MAR07656 (EC 2.7.4.24), encoded by PPIP5K2 or PPIP5K1.
- 1D-myo-inositol-bisdiphosphate-tetrakisphosphate + 2 H2O => 1D-myo-inositol-1,3,4,5,6-pentakisphosphate + H+ + Pi + PPi in the cytosol. MAR08835 (EC 2.7.4.21), encoded by IP6K2 or PPIP5K2 or IP6K3 or PPIP5K1 or IP6K1.
- 1D-myo-inositol-1,3,4,5,6-pentakisphosphate + H2O => 1D-myo-inositol-1,4,5,6-tetrakisphosphate + Pi in the cytosol. MAR10067, encoded by IPMK.
- 1D-myo-inositol-1,4,5,6-tetrakisphosphate + H2O => D-myo-inositol-1,4,5-trisphosphate + Pi in the cytosol. MAR10068, no gene assigned.
- 1D-myo-inositol-1,3,4,5-tetrakisphosphate + H2O => 1D-myo-inositol-1,3,4-trisphosphate + Pi in the cytosol. MAR06565 (EC 3.1.3.56, 3.1.3.86), encoded by INPP5A or INPP5K or INPP5D or INPP5J.
- 1D-myo-inositol-1,3,4-trisphosphate + ATP => 1D-myo-inositol-1,3,4,5-tetrakisphosphate + ADP + H+ in the cytosol. MAR06566 (EC 2.7.1.159), encoded by ITPK1.
- 1D-myo-inositol-1,3,4-trisphosphate + ATP => 1D-myo-inositol-1,3,4,6-tetrakisphosphate + ADP + H+ in the cytosol. MAR06567 (EC 2.7.1.159), encoded by ITPK1.
- 1D-myo-inositol-1,3,4,6-tetrakisphosphate + ATP => 1D-myo-inositol-1,3,4,5,6-pentakisphosphate + ADP + H+ in the cytosol. MAR06568 (EC 2.7.1.140), encoded by IPMK.
- 1D-myo-inositol-1,3,4-trisphosphate + H2O => 1D-myo-inositol-3,4-bisphosphate + Pi in the cytosol. MAR06569 (EC 3.1.3.57), encoded by INPP1.
- 1D-myo-inositol-3,4-bisphosphate + H2O => 1D-myo-inositol-3-phosphate + Pi in the cytosol. MAR06570 (EC 3.1.3.66), encoded by INPP4A or INPP4B.
- 1D-myo-inositol-1,3,4-trisphosphate + H2O => inositol-1,3-bisphosphate + Pi in the cytosol. MAR08801, no gene assigned. Closed in the default model.
- H2O + inositol-1,3-bisphosphate => inositol-1-phosphate + Pi in the cytosol. MAR08802, encoded by MTM1. Closed in the default model.
- 1-phosphatidyl-1D-myo-inositol-4-phosphate + H2O => 1,2-diacylglycerol-LD-PI pool + 1D-myo-inositol-1,4-bisphosphate + H+ in the cytosol. MAR08822 (EC 3.1.4.11), encoded by PLCB4 or PLCH1 or PLCD4 or PLCL1 or PLCG1 or PLCB2 or PLCE1 or PLCZ1 or PLCH2 or PLCB3 or PLCL2 or PLCD3 or PLCB1 or PLCD1 or PLCG2 or PLCXD2. Closed in the default model.
- 1-phosphatidyl-1D-myo-inositol-3-phosphate + ATP => ADP + H+ + phosphatidylinositol-3,5-bisphosphate in the cytosol. MAR08815 (EC 2.7.1.68), encoded by PIP5K1B or PIP5K1A or PIP5KL1 or PIP5K1C. Closed in the default model.
- ATP + PI pool => 1-phosphatidyl-1D-myo-inositol-5-phosphate + ADP + H+ in the Golgi apparatus. MAR06580 (EC 2.7.1.68), encoded by PIP5K1B or PIP5K1A or PIP5KL1 or PIP5K1C. PMID 9211928, 10231032, 11493657, 10358929.
- 1-phosphatidyl-1D-myo-inositol-5-phosphate + H2O => PI pool + Pi in the Golgi apparatus. MAR06584 (EC 3.1.3.67), encoded by TPTE2 or PTEN. PMID 7556092, 9367831.
- ATP + PI pool => 1-phosphatidyl-1D-myo-inositol-5-phosphate + ADP + H+ in the endoplasmic reticulum. MAR06581 (EC 2.7.1.68), encoded by PIP5K1B or PIP5K1A or PIP5KL1 or PIP5K1C. PMID 9211928, 10231032, 11493657, 10358929.
- 1-phosphatidyl-1D-myo-inositol-5-phosphate + H2O => PI pool + Pi in the endoplasmic reticulum. MAR06585 (EC 3.1.3.67), encoded by TPTE2 or PTEN. PMID 7556092, 9367831.
- 1D-myo-inositol-1,3,4,5-tetrakisphosphate + ATP => 1D-myo-inositol-1,3,4,5,6-pentakisphosphate + ADP + H+ in the nucleus. MAR08799 (EC 2.7.1.151), encoded by IPMK.
- 1D-myo-inositol-1,4,5,6-tetrakisphosphate + ATP => 1D-myo-inositol-1,3,4,5,6-pentakisphosphate + ADP + H+ in the nucleus. MAR08803 (EC 2.7.1.151), encoded by IPMK.
- ATP + D-myo-inositol-1,4,5-trisphosphate => 1D-myo-inositol-1,4,5,6-tetrakisphosphate + ADP + H+ in the nucleus. MAR08804 (EC 2.7.1.151), encoded by IPMK.
- ATP + D-myo-inositol-1,4,5-trisphosphate => 1D-myo-inositol-1,3,4,5-tetrakisphosphate + ADP + H+ in the nucleus. MAR08805 (EC 2.7.1.151), encoded by IPMK.
- H2O + phosphatidylinositol-3,4,5-trisphosphate => phosphatidylinositol-4,5-bisphosphate + Pi in the nucleus. MAR08807 (EC 3.1.3.67), encoded by PTEN.
- ATP + phosphatidylinositol-4,5-bisphosphate => ADP + H+ + phosphatidylinositol-3,4,5-trisphosphate in the nucleus. MAR08816, encoded by PIK3CB or PIK3CG or PIK3CA or PIK3CD.
- H2O + phosphatidylinositol-3,4,5-trisphosphate => 1-phosphatidyl-1D-myo-inositol-3,4-bisphosphate + Pi in the nucleus. MAR08808, encoded by INPPL1 or INPP5D. Closed in the default model.
- 1-phosphatidyl-1D-myo-inositol-3,4-bisphosphate + H2O => 1-phosphatidyl-1D-myo-inositol-4-phosphate + Pi in the nucleus. MAR08809, encoded by MTM1. Closed in the default model.
- 1-phosphatidyl-1D-myo-inositol-4-phosphate + ATP => 1-phosphatidyl-1D-myo-inositol-3,4-bisphosphate + ADP + H+ in the nucleus. MAR08819, encoded by (PIK3C2A and PIK3C2B) or PIK3C2G. Closed in the default model.
- 1-phosphatidyl-1D-myo-inositol-3,4-bisphosphate + H2O => 1-phosphatidyl-1D-myo-inositol-3-phosphate + Pi in the nucleus. MAR08810, encoded by INPP4A or INPP4B.
- 1-phosphatidyl-1D-myo-inositol-3-phosphate + H2O => PI pool + Pi in the nucleus. MAR08812, encoded by MTM1. Closed in the default model.
- ATP + PI pool => 1-phosphatidyl-1D-myo-inositol-3-phosphate + ADP + H+ in the nucleus. MAR08829, encoded by PIK3C3. Closed in the default model.
- 1-phosphatidyl-1D-myo-inositol-3-phosphate + ATP => 1-phosphatidyl-1D-myo-inositol-3,4-bisphosphate + ADP + H+ in the nucleus. MAR08814, encoded by PIP5K1B or PIP5K1A or PIP5KL1 or PIP5K1C.
- 1-phosphatidyl-1D-myo-inositol-3,4-bisphosphate + ATP => ADP + H+ + phosphatidylinositol-3,4,5-trisphosphate in the nucleus. MAR08811, encoded by PIP5K1B or PIP5K1A or PIP5KL1 or PIP5K1C. Closed in the default model.
- ATP + PI pool => 1-phosphatidyl-1D-myo-inositol-4-phosphate + ADP + H+ in the nucleus. MAR08830, encoded by PI4K2B or PI4KB or PI4K2A or PI4KA. Closed in the default model.
- 1-phosphatidyl-1D-myo-inositol-4-phosphate + H2O => PI pool + Pi in the nucleus. MAR08820, no gene assigned. Closed in the default model.
- ATP + PI pool => 1-phosphatidyl-1D-myo-inositol-5-phosphate + ADP + H+ in the nucleus. MAR08831, encoded by PIP5K1B or PIP5K1A or PIP5KL1 or PIP5K1C.
- 1-phosphatidyl-1D-myo-inositol-5-phosphate + ATP => ADP + H+ + phosphatidylinositol-4,5-bisphosphate in the nucleus. MAR08826, encoded by PIP4K2A or PIP4K2C or PIP4K2B.
- H2O + phosphatidylinositol-4,5-bisphosphate => 1-phosphatidyl-1D-myo-inositol-4-phosphate + Pi in the nucleus. MAR08817, encoded by SYNJ2 or OCRL or INPP5E or SYNJ1 or INPP5B. Closed in the default model.
- 1-phosphatidyl-1D-myo-inositol-4-phosphate + ATP => ADP + H+ + phosphatidylinositol-4,5-bisphosphate in the nucleus. MAR08821, encoded by PIP5K1B or PIP5K1A or PIP5KL1 or PIP5K1C. Closed in the default model.
- H2O + phosphatidylinositol-4,5-bisphosphate => D-myo-inositol-1,4,5-trisphosphate + H+ + 1,2-diacylglycerol-LD-PI pool in the nucleus. MAR08818 (EC 3.1.4.11), encoded by PLCB4 or PLCD4 or PLCG1 or PLCB2 or PLCE1 or PLCZ1 or PLCB3 or PLCD3 or PLCB1 or PLCD1 or PLCG2.
- 1-phosphatidyl-1D-myo-inositol-4-phosphate + H2O => 1D-myo-inositol-1,4-bisphosphate + H+ + 1,2-diacylglycerol-LD-PI pool in the nucleus. MAR08823 (EC 3.1.4.11), encoded by PLCB1. Closed in the default model.
- H2O + PI pool => H+ + inositol-1-phosphate + 1,2-diacylglycerol-LD-PI pool in the nucleus. MAR08833 (EC 3.1.4.11), encoded by PLCB1. Closed in the default model.

Genes: PLCB4, PLCH1, PLCD4, PLCL1, PLCG1, PLCB2, PLCE1, PLCZ1, PLCH2, PLCB3, PLCL2, PLCD3, PLCB1, PLCD1, PLCG2, PLCXD2, ISYNA1, MIOX, BPNT2, IMPA1, IMPA2, PIK3C3, MTMR12, MTM1, PIKFYVE, MTMR7, PHPT1, MTMR1, MTMR2, MTMR8, TNS2, NT5DC3, FIG4, PLPPR5, NT5C, SGPP1, CTDSPL2, PTPRQ, MTMR6, DUSP11, PTPDC1, PLPP7, SGPP2, MTMR14, INPPL1, PMPCA, INPP5F, ASB12, NT5M, PLPP6, SACM1L, MDP1, PI4K2B, PI4KB, PI4K2A, PI4KA, PIK3C2A, PIK3C2B, PIK3C2G, PIK3R5, INPP4A, INPP4B, TPTE2, PTEN, PIP5K1B, PIP5K1A, PIP5KL1, PIP5K1C, SYNJ2, OCRL, INPP5E, SYNJ1, INPP5B, PIP4P2, PIP4P1, PIP4K2A, PIP4K2C, PIP4K2B, PIK3CA, PIK3R1, PIK3CB, PIK3R2, PIK3CG, PIK3R3, HCST, PIK3CD, PIK3R6, INPP5A, INPP5K, INPP5J, INPP1, ITPKC, ITPKA, ITPKB, MINPP1, INPP5D, ITPK1, IPMK, IPPK, IP6K2, PPIP5K2, IP6K3, PPIP5K1, IP6K1, NUDT10, NUDT4, NUDT11, NUDT3